Reactions with no subsystem in Bacillus amyloliquefaciens XH7
Subsystem of Path2Models BMID000000140388, a genome-scale metabolic model of Bacillus amyloliquefaciens XH7. It holds 24 reactions and 47 genes.

1. succinate:acceptor oxidoreductase (MNXR56677_i), EC 1.3.99.1
   AH2 + fumarate(2-) ⇌ succinate(2-) + an oxidized electron acceptor  (intracellular)
   Genes: BAXH7_02859 or BAXH7_02860 or BAXH7_02861

2. R02508 (MNXR15065_i), EC 2.5.1.48
   H(+) + succinate(2-) + cystathionine ⇌ L-cysteine zwitterion + O-succinyl-L-homoserinate(1-)  (intracellular)
   Genes: BAXH7_02376

3. O3-acetyl-L-serine:thiosulfate 2-amino-2-carboxyethyltransferase (reducing, L-cysteine-forming) (MNXR15807_i), EC 2.5.1.47, 2.5.1.49, 4.2.99.8
   H(+) + thioredoxin + trioxidosulfanidosulfate(1-) + O-acetyl-L-serine zwitterion ⇌ thioredoxin disulfide + acetate + L-cysteine zwitterion + HSO(3)(-)  (intracellular)
   Genes: BAXH7_00078 or BAXH7_02736 or BAXH7_03019

4. citrate oxaloacetate-lyase (forming acetate from the pro-S carboxymethyl group of citrate) (MNXR1171_i), EC 4.1.3.6
   citrate ⇌ acetate + oxaloacetate  (intracellular)
   Genes: BAXH7_00921 or BAXH7_02523 or BAXH7_02930

5. methanol:hydrogen-peroxide oxidoreductase (MNXR4427_i), EC 1.11.1.21, 1.11.1.6, 1.11.1.7
   2 H2O + formaldehyde ⇌ methanol + hydrogen peroxide  (intracellular)
   Genes: BAXH7_00853 or BAXH7_04019 or BAXH7_04047

6. Cystathionine L-homocysteine-lyase (deaminating) (MNXR14767_i), EC 4.4.1.8
   H2O + cystathionine ⇌ homocysteine zwitterion + NH4(+) + pyruvate  (intracellular)
   Genes: BAXH7_02375 or BAXH7_02735 or BAXH7_03193

7. 2-Acetolactate pyruvate-lyase (carboxylating) (MNXR56370_i), EC 2.2.1.6
   pyruvate + 2-Hydroxyethyl-ThPP ⇌ H(+) + 2-acetyllactate + Thiamine diphosphate  (intracellular)
   Genes: BAXH7_02845 or BAXH7_02846 or BAXH7_03730

8. pyruvate:NAD+ 2-oxidoreductase (CoA-acetylating) (MNXR4132_i), EC 1.2.1.-, 1.2.1.51, 1.2.4.1, 1.8.1.4, 2.3.1.12
   CoA + pyruvate + NAD(+) ⇌ NADH(2-) + CO(2) + acetyl-CoA(4-)  (intracellular)
   Genes: BAXH7_00784 or BAXH7_00785 or BAXH7_00786 or BAXH7_00787 or BAXH7_02007 or BAXH7_02008 or BAXH7_02009 or BAXH7_02010 or BAXH7_02515

9. Acetyl-CoA:carbon-dioxide ligase (ADP-forming) (MNXR48676_i), EC 6.4.1.2
   acetyl-CoA(4-) + Carboxybiotin-carboxyl-carrier protein ⇌ malonyl-CoA(5-) + Holo-[carboxylase]  (intracellular)
   Genes: BAXH7_01598 or BAXH7_01599 or BAXH7_02553 or BAXH7_02554 or BAXH7_02936 or BAXH7_02937

10. biotin-carboxyl-carrier-protein:carbon-dioxide ligase (ADP-forming) (MNXR48675_i), EC 6.3.4.14
   ATP + bicarbonate + Holo-[carboxylase] ⇌ Carboxybiotin-carboxyl-carrier protein + ADP + phosphate  (intracellular)
   Genes: BAXH7_01598 or BAXH7_02553 or BAXH7_01599 or BAXH7_02554 or BAXH7_02936 or BAXH7_02937

11. Tetrahydrosarcinapterin + Acetyl-CoA <=> 5-Methyl-H4SPT + CoA + CO (R10219_i), EC 2.3.1.-
   5,6,7,8-tetrahydrosarcinapterin + acetyl-CoA(4-) ⇌ 5-methyltetrahydrosarcinapterin(4-) + CoA + carbon monoxide(1+)  (intracellular)
   Genes: BAXH7_04137

12. 3-methyl-2-oxobutanoate:[dihydrolipoyllysine-residue (2-methylpropanoyl)transferase] lipoyllysine 2-oxidoreductase (decarboxylating, acceptor-2-methylpropanoylating) (MNXR48459_i), EC 1.2.4.4
   H(+) + 3-methyl-2-oxobutanoate + Enzyme N6-(lipoyl)lysine ⇌ CO(2) + [Dihydrolipoyllysine-residue (2-methylpropanoyl)transferase] S-(2-methylpropanoyl)dihydrolipoyllysine  (intracellular)
   Genes: BAXH7_02513 or BAXH7_02514

13. (S)-3-Methyl-2-oxopentanoate:[dihydrolipoyllysine-residue (2-methylpropanoyl)transferase] lipoyllysine 2-oxidoreductase (decarboxylating, acceptor-2-methylpropanoylating) (MNXR48658_i), EC 1.2.4.4
   H(+) + (S)-3-methyl-2-oxovalerate + Enzyme N6-(lipoyl)lysine ⇌ CO(2) + [Dihydrolipoyllysine-residue (2-methylpropanoyl)transferase] S-(2-methylbutanoyl)dihydrolipoyllysine  (intracellular)
   Genes: BAXH7_02513 or BAXH7_02514

14. 4-methyl-2-oxopentanoate:[dihydrolipoyllysine-residue (2-methylpropanoyl)transferase] lipoyllysine 2-oxidoreductase (decarboxylating, acceptor-2-methylpropanoylating) (MNXR48460_i), EC 1.2.4.4
   H(+) + 4-methyl-2-oxopentanoate + Enzyme N6-(lipoyl)lysine ⇌ CO(2) + [Dihydrolipoyllysine-residue (2-methylpropanoyl)transferase] S-(3-methylbutanoyl)dihydrolipoyllysine  (intracellular)
   Genes: BAXH7_02513 or BAXH7_02514

15. 2-Oxoglutarate dehydrogenase complex (MNXR595_i), EC 1.2.1.52, 1.2.4.2, 1.8.1.4, 2.3.1.61
   CoA + 2-oxoglutarate + NAD(+) ⇌ NADH(2-) + CO(2) + succinyl-CoA(5-)  (intracellular)
   Genes: BAXH7_00787 or BAXH7_01520 or BAXH7_01521 or BAXH7_02007 or BAXH7_02515

16. 2-oxoglutarate:[dihydrolipoyllysine-residue succinyltransferase]-lipoyllysine 2-oxidoreductase (decarboxylating, acceptor-succinylating) (MNXR48458_i), EC 1.2.4.2
   2 H(+) + 2-oxoglutarate + Enzyme N6-(lipoyl)lysine ⇌ CO(2) + [Dihydrolipoyllysine-residue succinyltransferase] S-succinyldihydrolipoyllysine  (intracellular)
   Genes: BAXH7_00787 or BAXH7_01520 or BAXH7_01521 or BAXH7_02007 or BAXH7_02515

17. R09094 (MNXR55423_i)
   H(+) + formate ⇌ CO(2) + H2  (intracellular)
   Genes: BAXH7_02262 or BAXH7_02732

18. RXN-13158.c (MNXR5662_i), EC 1.1.1.85
   NAD(+) + (2R,3S)-3-isopropylmalate(2-) ⇌ NADH(2-) + CO(2) + 4-methyl-2-oxopentanoate  (intracellular)
   Genes: BAXH7_02842

19. L-Histidinol:NAD+ oxidoreductase (MNXR2968_i), EC 1.1.1.23
   3 H(+) + 2 NADH(2-) + L-histidine zwitterion ⇌ L-histidinol(1+) + H2O + 2 NAD(+)  (intracellular)
   Genes: BAXH7_03619

20. citrate hydroxymutase (MNXR30608_i), EC 4.2.1.3
   isocitrate(3-) ⇌ citrate  (intracellular)
   Genes: BAXH7_01650

21. 3-isopropylmalate dehydratase (MNXR6217_i), EC 4.2.1.33
   (2S)-2-isopropylmalate(2-) ⇌ (2R,3S)-3-isopropylmalate(2-)  (intracellular)
   Genes: BAXH7_02841 or BAXH7_02840

22. BIOMASS_REACTION
   glycine + L-tyrosine zwitterion + L-aspartate(1-) + L-lysinium(1+) + L-threonine zwitterion + L-isoleucine zwitterion + L-leucine zwitterion + L-valine zwitterion + L-argininium(1+) + L-asparagine zwitterion + glutamate(1-) + L-glutamine zwitterion + L-proline + L-histidine zwitterion + L-alanine zwitterion + L-serine + L-cysteine zwitterion + L-methionine zwitterion + L-phenylalanine + L-tryptophan zwitterion + AMP + GMP(3-) + CMP + UMP(2-) + dAMP + dGMP(2-) + dCMP(2-) + dTMP + glycogen + ATP → ADP + phosphate + biomass  (biomass)

23. R07465 (MNXR17319_i)
   2-iminoacetate + C15815 + L-tyrosine zwitterion ⇌ 4-methyl-5-(2-phosphonatooxyethyl)thiazole(2-)  (intracellular)
   Genes: BAXH7_02400

24. R07464 (MNXR17318_i)
   4-methyl-5-(2-phosphonatooxyethyl)thiazole(2-) ⇌ C15815 + 1-deoxy-D-xylulose 5-phosphate(2-) + L-tyrosine zwitterion  (intracellular)
   Genes: BAXH7_02400